Starch and sucrose metabolism in Escherichia coli HM26
Subsystem of AGORA2 Escherichia coli HM26, a genome-scale metabolic model of Escherichia coli HM26, version 2.01. It holds 25 reactions and 38 genes.

reaction | equation | compartment | EC | gene rule | PMID
BGLA: 1,4-beta-D-Glucan glucohydrolase | cellobiose + H2O -> 2 D-glucose | cytosol | 3.2.1.21 | WP_019842465.1 | -
MADGBG: beta-glucosidase (methyl-alpha-D-glucoside) | H2O + alpha-Methyl-D-glucoside <-> D-glucose + methanol | cytosol | 3.2.1.21 | WP_019842465.1 | -
MBDGBG: beta-glucosidase | H2O + beta-Methylglucoside <-> D-glucose + methanol | cytosol | 3.2.1.21 | WP_019842465.1 | -
S1FBFRCTSLT: Sucrose:sucrose 1F-beta-D-fructosyltransferase | 2 Sucrose <-> 1F-beta-D-Fructosylsucrose + D-glucose | cytosol | - | HM26_RS05970 or WP_001305916.1 | -
CELLBK: beta-glucoside kinase, cellobiose kinase | ATP + cellobiose -> 6-Phospho-beta-D-glucosyl-(1,4)-D-glucose + ADP + H+ | cytosol | - | HM26_RS12965 or WP_001550954.1 | -
GLCS1: glycogen synthase (ADPGlc) | ADP alpha-D-glucoside(2-) -> ADP + Glycogen + H+ | cytosol | 2.4.1.21 | HM26_RS09680 | -
GLCP: glycogen phosphorylase | Glycogen + phosphate -> D-Glucose 1-phosphate | cytosol | - | (WP_001551766.1 or HM26_RS09755) or (WP_000993450.1 or HM26_RS09685) | -
G16BPSi: 3 phospho D glyceroyl phosphate alpha D glucose 1 phosphate 6 phosphotransferase | 3-Phospho-D-glyceroyl phosphate + D-Glucose 1-phosphate -> 3-Phospho-D-glycerate + Alpha-D-Glucose 1,6-bisphosphate | cytosol | - | HM26_RS11165 | -
G1PPTi: D Glucose 1 phosphate D glucose 1 phosphate 6 phosphotransferase irreversible | 2 D-Glucose 1-phosphate + H+ -> Alpha-D-Glucose 1,6-bisphosphate + D-glucose | cytosol | - | WP_001296796.1_B or WP_001296796.1_A | -
MLTP1: Maltodextrin phosphorylase (maltopentaose) | maltopentaose + phosphate <-> D-Glucose 1-phosphate + Maltotetraose | cytosol | 2.4.1.1 | WP_001551766.1 or HM26_RS09755 | -
MLTP2: Maltodextrin phosphorylase (maltohexaose) | Maltohexaose + phosphate <-> D-Glucose 1-phosphate + maltopentaose | cytosol | 2.4.1.1 | WP_001551766.1 or HM26_RS09755 | -
MLTP3: Maltodextrin phosphorylase (maltoheptaose) | maltoheptaose + phosphate <-> D-Glucose 1-phosphate + Maltohexaose | cytosol | 2.4.1.1 | WP_001551766.1 or HM26_RS09755 | -
AMALT4: Amylomaltase (maltohexaose) | Maltose + Maltohexaose -> D-glucose + maltoheptaose | cytosol | 2.4.1.25 | HM26_RS09760 | -
AMALT3: Amylomaltase (maltopentaose) | Maltose + maltopentaose -> D-glucose + Maltohexaose | cytosol | 2.4.1.25 | HM26_RS09760 | -
AMALT2: Amylomaltase (maltotetraose) | Maltose + Maltotetraose -> D-glucose + maltopentaose | cytosol | 2.4.1.25 | HM26_RS09760 | -
MALT6PH: maltose-6-phosphate hydrolase | H2O + Maltose 6-phosphate -> D-Glucose 6-phosphate + D-glucose | cytosol | 3.2.1.122 | HM26_RS14565 | -
TRE6PS: alpha,alpha-trehalose-phosphate synthase (UDP-forming) | D-Glucose 6-phosphate + UDPglucose -> H+ + alpha,alpha-Trehalose 6-phosphate + UDP | cytosol | 2.4.1.15 | HM26_RS03955 | -
TRE6PH: trehalose-6-phosphate hydrolase | H2O + alpha,alpha-Trehalose 6-phosphate -> D-Glucose 6-phosphate + D-glucose | cytosol | 3.2.1.93 | HM26_RS00190 | -
TRE6PP: trehalose-phosphatase | H2O + alpha,alpha-Trehalose 6-phosphate -> phosphate + Trehalose | cytosol | 3.1.3.12 | HM26_RS03950 | -
MTI: maltose trehalose isomerase | Trehalose <-> Maltose | cytosol | 5.4.99.16 | WP_001598602.1 or HM26_RS10325 | -
AMALT1: Amylomaltase (maltotriose) | Maltose + maltotriose -> D-glucose + Maltotetraose | cytosol | 2.4.1.25 | HM26_RS09760 | -
MALT: Alpha-Glucosidase | H2O + Maltose -> 2 D-glucose | cytosol | 3.2.1.20 | (WP_001551681.1 or WP_001313395.1 or HM26_RS19750 or HM26_RS11950 or WP_001550348.1 or WP_019842364.1) or HM26_RS23955 | -
MALTATr: maltose O-acetyltransferase | Acetyl-CoA + Maltose <-> Acetyl-maltose + CoA | cytosol | 2.3.1.79 | WP_000102564.1 or HM26_RS21300 | -
TREH: Alpha, Alpha-Trehalase | H2O + Trehalose -> 2 D-glucose | cytosol | 3.2.1.28 | (WP_000934216.1_B or HM26_RS19445 or WP_000934216.1_A or WP_001550990.1) or (HM26_RS25685 or HM26_RS22050) or (WP_001551153.1 or HM26_RS02595) | -
UDPGP: UDPglucose Pyrophosphohydrolase | H2O + UDPglucose -> D-Glucose 1-phosphate + 2 H+ + UMP | cytosol | 3.6.1.45, 3.6.1.8, 3.6.1.9 | HM26_RS21195 | -